SRR9222232.asm1 (Gibbons-Lab/2021_microbiome_course_data): Carbohydrate Metabolism
Organism: an organism or community that the file does not name
10 reactions and 9 genes.
The model file names no subsystems; reactions are grouped by the subsystem or pathway that their identifiers have in BiGG, VMH, KEGG or MetaCyc, so a group may be only a fragment of its pathway.

reaction | equation | compartment | EC | gene rule | PMID
6PGALSZ_1: 6-phospho-beta-galactosidase | H2O + Lactose-6-phosphate <-> D-Galactose 6-phosphate + Beta-D-Glucose | cytosol | - | k79_90_2 | -
GLCBPP: ATP D-glucose 6-phosphotransferase | ATP + Beta-D-Glucose -> ADP + Beta D glucose 6 phosphate + H+ | cytosol | - | k79_24_34 | -
AB6PGH_1: Arbutin 6-phosphate glucohydrolase | Arbutin 6-phosphate + H2O -> Beta D glucose 6 phosphate + Hydroquinone | cytosol | - | k79_70_105 | -
AMANK_1: N-acetyl-D-mannosamine kinase | N-Acetyl-D-mannosamine + ATP -> N-Acetyl-D-mannosamine 6-phosphate + ADP + H+ | cytosol | - | k79_133_20 | -
GalMr: Aldose 1-epimerase | Alpha D-glucose <-> D-Glucose | cytosol | 5.1.3.3 | k79_58_52 | -
HEX1_1: Hexokinase (D-glucose:ATP) | ATP + D-Glucose -> ADP + D-Glucose 6-phosphate + H+ | cytosol | - | k79_24_34 | -
HEX7_1: Hexokinase (D-fructose:ATP) | ATP + D-Fructose -> ADP + D-Fructose 6-phosphate + H+ | cytosol | - | k79_115_47 | -
PGLYCP_1: Phosphoglycolate phosphatase | 2-Phosphoglycolate + H2O -> Glycolate + Phosphate | cytosol | - | k79_32_13 | -
RBK2: Ribokinase reversible | ATP + D-Ribose -> ADP + Alpha-D-Ribose 5-phosphate + H+ | cytosol | - | k79_127_15 | -
T6PK: Tagatose-6-phosphate kinase | ATP + D-Tagatose 6-phosphate -> ADP + D-Tagatose 1,6-biphosphate + H+ | cytosol | - | k79_136_29 | -

Genes: k79_90_2, k79_70_105, k79_133_20, k79_24_34, k79_58_52, k79_115_47, k79_32_13, k79_127_15, k79_136_29